beta-Alanine metabolism in Yarrowia lipolytica CLIB122
Subsystem of blankName (bioengtaltech/eciYali5-GEM), a genome-scale metabolic model of Yarrowia lipolytica CLIB122. It holds 5 reactions and 5 genes.

1. aldehyde dehydrogenase (3-aminopropanal, NAD)
   NAD + 3-aminopropanal + H2O + 1.71933 prot_Q6C9V7 → 2 H+_p+1 + NADH + beta-alanine  (cytoplasm)
   Genes: YALI0D07942g

2. L-aspartate 1-carboxy-lyase (beta-alanine-forming)
   H+_p+1 + L-aspartate + 3.72993 prot_Q6C2F2 → beta-alanine + CO2  (cytoplasm)
   Genes: YALI0F08415g

3. L-aspartate 1-carboxy-lyase (beta-alanine-forming)
   H+_p+1 + L-aspartate + 1.78224 prot_Q6CBP5 → beta-alanine + CO2  (cytoplasm)
   Genes: YALI0C16753g

4. aldehyde dehydrogenase (3-aminopropanal, NAD)
   NAD + 3-aminopropanal + H2O + 1.18082 prot_Q6C2W9 → 2 H+_p+1 + NADH + beta-alanine  (cytoplasm)
   Genes: YALI0F04444g

5. deoxyhypusine synthase, cytosolic/mitochondrial
   H2O [cytoplasm] + spermidine [cytoplasm] + ubiquinone-6 [mitochondrion] + 0.158511 prot_Q6CG56 [cytoplasm] → 4-aminobutanal [cytoplasm] + trimethylenediamine [cytoplasm] + ubiquinol-6 [mitochondrion]
   Genes: YALI0B00726g

Genes: YALI0D07942g, YALI0F04444g, YALI0B00726g, YALI0F08415g, YALI0C16753g